Reactions with no subsystem in Gardnerella vaginalis
Subsystem of 2702.513 (emmamglass/bacterialvaginosis_interactions), a genome-scale metabolic model of Gardnerella vaginalis. It holds 109 reactions and 23 genes.
Identifiers like dto:TOL2_C38020 are KEGG genes, often of other species, which seem to stand in for this genome's matching genes.

- 2 GTP <-> cdiGMP + 2 PPi + 2 H+ in the cytosol. Pled (EC 2.7.7.65), encoded by dto:TOL2_C38020 or mbu:Mbur_1899 or pcay:FRD00_28285.
- N-Acetylmuramoyl-Ala + H2O <-> N-Acetyl-D-muramoate + L-Alanine in the cytosol. N-Acetylmuramoyl-Ala amidohydrolase (EC 3.5.1.28), encoded by cth:Cthe_0605 or lbh:Lbuc_2119 or aur:HMPREF9243_1865.
- L-ala-L-his + H2O <-> L-Histidine + L-Alanine in the cytosol. aminopeptidase (ala-his), no gene assigned.
- L-ala-L-gln + H2O <-> L-Alanine + L-Glutamine in the cytosol. aminopeptidase (ala-gln), no gene assigned.
- 0.5 L-Asparagine + 0.05 L-Tryptophan + 0.5 L-Alanine + 0.25 L-Arginine + 0.5 L-Aspartate + 0.05 L-Cysteine + 0.25 L-Glutamine + 0.5 L-Glutamate + 0.5 Glycine + 0.05 L-Histidine + 0.5 L-Isoleucine + 0.5 L-Leucine + 0.5 L-Lysine + 0.25 L-Methionine + 0.5 L-Phenylalanine + 0.25 L-Proline + 0.5 L-Serine + 0.5 L-Threonine + 0.25 L-Tyrosine + 0.5 L-Valine + H2O + 20 ATP -> Protein biosynthesis + 20 ADP + 20 Phosphate in the cytosol. Protein biosynthesis, no gene assigned.
- 0.4 Protein biosynthesis + 0.15 RNA transcription + 0.05 DNA replication + 0.05 Lipid + 0.2 Cell Wall polymer + 0.2 Cofactor Pool + 20 H2O + 20 ATP -> Biomass + 20 ADP + 20 Phosphate in the cytosol. Biomass Reaction, no gene assigned.
- L-ala-L-thr + H2O <-> L-Alanine + L-Threonine in the cytosol. aminopeptidase (ala-thr), no gene assigned.
- L-met-L-ala + H2O <-> L-Alanine + L-Methionine in the cytosol. aminopeptidase (met-ala), no gene assigned.
- L-ala-L-leu + H2O <-> L-Alanine + L-Leucine in the cytosol. aminopeptidase (ala-leu), no gene assigned.
- H2O + NAD + L-Threonine <-> NADH + Acetate + Glycine + 2 H+ in the cytosol. Threonine dehydrogenase, no gene assigned.
- H2S2O3 + O-Acetyl-L-serine + trdrd <-> Sulfite + L-Cysteine + Acetate + H+ + trdox in the cytosol. O3-Acetyl-L-serine acetate-lyase (adding hydrogen sulfide) (EC 2.5.1.47, 2.5.1.49), encoded by gva:HMPREF0424_0640.
- Citrate <-> Acetate + Oxaloacetate in the cytosol. Citrate Oxaloacetate-Lyase (Forming Acetate From The Pro-S Carboxymethyl Group Of Citrate) (EC 4.1.3.6), no gene assigned.
- 3 H2O + NADP + H2S <-> NADPH + 5 H+ + Sulfite in the cytosol. Hydrogen Sulfide Nadp Oxidoreductase, no gene assigned.
- gly-L-asn + H2O <-> Glycine + L-Asparagine in the cytosol. aminopeptidase (gly-asn), no gene assigned.
- Adenylylselenate + ATP <-> 3'-Phosphoadenylylselenate + ADP + H+ in the cytosol. ATP:adenylylsulfate 3'-phosphotransferase (EC 2.7.1.25), encoded by bra:BRADO1063 or bsym:CIT39_26695 or pcay:FRD00_13355.
- ATP + D-Fructose <-> D-fructose-6-phosphate + ADP + H+ in the cytosol. Fructokinase (EC 2.7.1.1, 2.7.1.4), encoded by gva:HMPREF0424_0462.
- Monocarboxylic acid amide + H2O <-> Carboxylic acid + NH3 in the cytosol. Monocarboxylic acid amide amidohydrolase (EC 3.5.1.4), encoded by lagg:B0E33_10030.
- Base Q + tRNA guanine <-> tRNA queuine + Guanine in the cytosol. tRNA-guanine:queuine tRNA-ribosyltransferase (EC 2.4.2.29), encoded by gva:HMPREF0424_1343.
- Cyanoglycoside + H2O <-> Cyanohydrin + D-Glucose in the cytosol. Cyanoglycoside glucohydrolase (EC 3.2.1.21), encoded by now:GBF35_11770.
- N-Acetyl-beta-D-glucosamine + ATP <-> 2-acetamido-2-deoxy-1-O-phosphonato-alpha-D-glucopyranose + ADP + H+ in the cytosol. ATP:N-acetyl-D-glucosamine 1-phosphotransferase (EC 2.7.1.162), encoded by cgrn:4412665_01849 or mro:MROS_1678.
- 2-Oxobutyrate + 2-Hydroxyethyl-ThPP <-> 2-Aceto-2-hydroxybutanoate + TPP in the cytosol. (S)-2-Aceto-2-hydroxybutanoate pyruvate-lyase (carboxylating) (EC 2.2.1.6), encoded by gva:HMPREF0424_1043.
- 2-Hydroxyethyl-ThPP + Pyruvate <-> (2S)-2-hydroxy-2-methyl-3-oxobutanoate + TPP in the cytosol. (S)-2-Acetolactate pyruvate-lyase (carboxylating) (EC 2.2.1.6), encoded by gva:HMPREF0424_1043.
- Pyruvate + 2-Hydroxyethyl-ThPP <-> TPP + ALCTT in the cytosol. 2-Acetolactate pyruvate-lyase (carboxylating) (EC 2.2.1.6), encoded by gva:HMPREF0424_1043.
- (2R)-2,3-dihydroxy-3-methylbutanoate + NAD(P)+ <-> NADH-P-OR-NOP + H+ + (2S)-2-hydroxy-2-methyl-3-oxobutanoate in the cytosol. rxn44514_c, no gene assigned.
- 2 NO + 2 O2 + NADH-P-OR-NOP <-> H+ + 2 Nitrate + NAD(P)+ in the cytosol. Nitric Oxide,Nad(P)H:Oxygen Oxidoreductase (EC 1.14.12.17), no gene assigned.
- 3 Nitrite <-> H2O + H+ + Nitrate + 2 NO in the cytosol. Nitrite:Nitrite Oxidoreductase (EC 1.7.6.1), no gene assigned.
- 4 O2 + 2 L-Arginine + 4 H+ + 3 Reduced-flavodoxins <-> 4 H2O + 2 Citrulline + 2 NO + 3 Oxidized-flavodoxins in the cytosol. rxn40643_c (EC 1.14.14.47), no gene assigned.
- NADPH + H+ + 2-Aceto-2-hydroxybutanoate <-> H2O + NADP + 3MOP in the cytosol. Lumped Isoleucine Synthesis (EC 1.1.1.86, 4.2.1.9), no gene assigned.
- H2O + ATP + Selenomethionine <-> Se-Adenosylselenomethionine + Phosphate + PPi + H+ in the cytosol. Atp:L-Selenomethione S-Adenosyltransferase (EC 2.5.1.6), encoded by gva:HMPREF0424_0913.
- 14 Farnesylfarnesylgeraniol + 37 1-4-Dihydroxy-2-naphthoate <-> 47 2dmmq7 + 27 CO2 + 14 PPi + 135 H+ in the cytosol. R05617_c, encoded by gva:HMPREF0424_0615.
- 0.5 CTP + 0.5 UTP + 2 ATP + 0.5 GTP + H2O -> RNA transcription + 2 ADP + 2 Phosphate + PPi in the cytosol. RNA transcription, no gene assigned.
- ADP + GTP + H+ <-> H2O + Phosphate + AppppA in the cytosol. 5',5'''-P-1,P-4-tetraphosphate phosphorylase, no gene assigned.
- N-Acetyl-beta-D-mannosaminyl-1,4-N-acetyl-D- glucosaminyldiphosphoundecaprenol + CDPglycerol -> Teichoic acid + CMP in the cytosol. Teichoic acid biosynthesis, no gene assigned.
- 1.5 generic peptidoglycan (mass) + 0.05 Teichoic acid -> Cell Wall polymer in the cytosol. Gram positive cell wall biosynthesis, no gene assigned.
- 1,2-Diacyl-sn-glycerol ditetradecanoyl + UDP-glucose <-> Monoglucosyl-1,2 dimyristoylglycerol + UDP in the cytosol. myristoyl-UDP-glucosyltransferase (monoglucosyl), no gene assigned.
- 0.005 Phosphatidylglycerophosphate ditetradecanoyl + 0.005 Phosphatidylglycerophosphate dihexadecanoyl + 0.005 Diglucosyl-1,2 dipalmitoylglycerol + 0.005 Diglucosyl-1,2 dimyristoylglycerol + 0.005 Monoglucosyl-1,2 dipalmitoylglycerol + 0.005 Phosphatidylglycerol dioctadecanoyl + 0.005 Monoglucosyl-1,2 dimyristoylglycerol -> Lipid in the cytosol. Lipid composition, no gene assigned.
- UDP-glucose + Monoglucosyl-1,2 dimyristoylglycerol <-> UDP + Diglucosyl-1,2 dimyristoylglycerol in the cytosol. myristoyl-UDP-glucosyltransferase (diglucosyl), no gene assigned.
- NAD + dCTP <-> NADP + H+ + dCDP in the cytosol. NAD kinase (dCTP) (EC 2.7.1.23), no gene assigned.
- L-Prolinylglycine + H2O -> Glycine + 2 H+ + L-Proline in the cytosol. aminopeptidase (pro-gly) (EC 3.4.11.2), no gene assigned.
- NAD + Tetrahydrofolate -> Folate + NADH + 3 H+ in the cytosol. Bifunctional Dihydrofolate Reductase-Thymidylate Synthase 1 / Dhfr-Ts (Thy-1) (EC 1.5.1.3), no gene assigned.
- 0.005 ABEE + 0.005 Na+ + 0.005 K+ + 0.005 Cl- + 0.005 BIOT + 0.005 PAN + 0.005 Pyridoxol + 0.005 Folate + 0.005 Nicotinamide + 0.005 Riboflavin + 0.005 Thiamin + 0.005 Co2+ + 0.005 Mn2+ + 0.005 Mg + 0.005 Ca2+ + 0.005 Fe2+ + 0.005 Acetyl-CoA + 0.0005 CoA + 0.0005 FAD + 0.005 NAD + 0.005 NADH + 0.005 NADP + 0.005 NADPH + 0.005 ATP + 0.005 ADP + 0.5 Phosphate + 0.005 PPi + 0.005 GTP + 0.005 GDP -> Cofactor Pool in the cytosol. Cofactor Pool, no gene assigned.
- Dethiobiotin + H2O + ATP + 2 NAD + H2S -> 2 NADH + PPi + AMP + 3 H+ + BIOT in the cytosol. Biotin synthase, no gene assigned.
- ATP + 1,2-Diacyl-sn-glycerol ditetradecanoyl <-> ADP + 1,2-ditetradecanoyl-sn-glycerol 3-phosphate in the cytosol. diacylglycerol kinase (n-C14:0) (EC 2.7.1.107), no gene assigned.
- 1-tetradecanoyl-sn-glycerol 3-phosphate + H+ + Myristoyl-ACP <-> 1,2-ditetradecanoyl-sn-glycerol 3-phosphate + ACP in the cytosol. 1-tetradecanoyl-sn-glycerol 3-phosphate O-acyltransferase (n-C14:0) (EC 2.3.1.51), no gene assigned.
- Glycerol-3-phosphate + Myristoyl-ACP <-> ACP + 1-tetradecanoyl-sn-glycerol 3-phosphate in the cytosol. glycerol-3-phosphate acyltransferase (C14:0) (EC 2.3.1.15), no gene assigned.
- octanoate + ATP + ACP <-> PPi + AMP + H+ + Octanoyl-ACP in the cytosol. acyl-[acyl-carrier-protein] synthetase  (n-C8:0) (EC 6.2.1.20, 6.2.1.47), no gene assigned.
- CDP-1,2-ditetradecanoylglycerol + H2O <-> CMP + H+ + 1,2-ditetradecanoyl-sn-glycerol 3-phosphate in the cytosol. CDP-Diacylglycerol pyrophostatase (n-C14:0) (EC 3.6.1.26), no gene assigned.
- H2O + dGTP <-> ADP + Phosphate + H+ in the cytosol. NTPase (EC 3.6.1.15), no gene assigned.
- N-Acetyl-D-glucosamine(anhydrous)N-Acetylmuramyl-tripeptide + H2O <-> N-Acetyl-D-glucosamine(anhydrous)N-Acetylmuramic acid + L-alanine-D-glutamate-meso-2,6-diaminoheptanedioate in the cytosol. N-Acetyl-D-glucosamine(anhydrous)N-Acetylmuramyl-tripeptide amidase, no gene assigned.
- ATP + UDP-MurNAc + L-alanine-D-glutamate-meso-2,6-diaminoheptanedioate <-> ADP + Phosphate + H+ + UDP-N-acetylmuramoyl-L-alanyl-D-gamma-glutamyl-meso-2-6-diaminopimelate in the cytosol. UDP-N-acetylmuramate:L-alanyl-gamma-D-glutamyl-meso-diaminopimelate ligase, no gene assigned.
- H2O + L-alanine-D-glutamate-meso-2,6-diaminoheptanedioate <-> meso-2,6-Diaminopimelate + L-alanine-D-glutamate in the cytosol. L-alanyl-gamma-D-glutamyl-meso-diaminopimelate hydrolase, no gene assigned.
- H2O + N-Acetyl-D-glucosamine(anhydrous)N-Acetylmuramic acid <-> 1,6-anhydrous-N-Acetylmuramate + N-Acetyl-D-glucosamine in the cytosol. N-Acetyl-D-glucosamine(anhydrous)N-Acetylmuramyl beta -1,4-N-acetylglucosaminidase, no gene assigned.
- [Protein]-3-O-(N-acetyl-D-glucosaminyl)-L-threonine + H2O <-> [Protein]-L-threonine + N-Acetyl-D-glucosamine in the cytosol. [protein]-3-O-(N-acetyl-D-glucosaminyl)-L-threonine N-acetylglucosaminyl hydrolase (EC 3.2.1.169), no gene assigned.
- UDP-N-acetylglucosamine + [Protein]-L-threonine <-> UDP + [Protein]-3-O-(N-acetyl-D-glucosaminyl)-L-threonine in the cytosol. UDP-N-acetyl-D-glucosamine:protein-O-beta-N-acetyl-D-glucosaminyl transferase (EC 2.4.1.255), no gene assigned.
- H2O + ATP + 1,6-anhydrous-N-Acetylmuramate <-> ADP + H+ + MurNAc 6-phosphate in the cytosol. 1,6-anhydrous-N-Acetylmuramate kinase, no gene assigned.
- dATP + ribose-5-phosphate <-> dAMP + H+ + PRPP in the cytosol. ribose-phosphate pyrophosphokinase, no gene assigned.
- Tetradecenoyl-CoA + 6 H2O + 6 NAD + 5 O2 + 6 CoA <-> 6 NADH + 7 Acetyl-CoA + 5 H2O2 + 7 H+ in the cytosol. Fatty acid oxidation (double bond on odd num. carbon), peroxisomal, no gene assigned.
- Lignoceroyl-CoA + 3 H2O + 3 NAD + 3 O2 + 3 CoA <-> strcoa + 3 NADH + 3 Acetyl-CoA + 3 H2O2 + 3 H+ in the cytosol. fatty acid oxidation (tetradecansoyl-CoA), peroxisomal, no gene assigned.
- H2O + ATP + NADPH + Acetyl-CoA + 2 L-Glutamate -> NADP + ADP + Phosphate + CoA + 2-Oxoglutarate + Acetate + 2,5-Diaminopentanoate in the cytosol. Lumped Ornithine Synthesis (EC 1.2.1.38, 2.3.1.11, 2.6.1.11), no gene assigned.
- 2,5-Diaminopentanoate + Carbamoylphosphate -> Phosphate + H+ + Citrulline in the cytosol. ornithine carbamoyltransferase (EC 2.1.3.3), no gene assigned.
- 8 H2O + 8 NAD + 7 O2 + 8 CoA + Octadecenoyl-CoA <-> 8 NADH + 9 Acetyl-CoA + 7 H2O2 + 9 H+ in the cytosol. Fatty acid oxidation (double bond on odd num. carbon), peroxisomal, no gene assigned.
- octadecenoate + 8 H2O + ATP + 8 NAD + 9 CoA + 7 FAD <-> 8 NADH + PPi + AMP + 9 Acetyl-CoA + 9 H+ + 7 FADH2 in the cytosol. Fatty acid oxidation (octadecenoate), no gene assigned.
- Acetyl-CoA + Carboxybiotin-carboxyl-carrier protein <-> Malonyl-CoA + Holo-[carboxylase] in the cytosol. Acetyl-CoA:carbon-dioxide ligase (ADP-forming) (EC 6.4.1.2), no gene assigned.
- 27 4-Coumaroyl-CoA + 38 H+ + 31 Malonyl-CoA <-> 21 Isosalipurpol + 58 CoA + 21 CO2 in the cytosol. Malonyl Coa 4 Coumaroyl Coa Malonyltransferase Cyclizing, no gene assigned.
- 3 NADPH + O2 + 4 H+ + Malonyl-CoA + Palmitate <-> 3 H2O + 3 NADP + CoA + CO2 + octadecenoate in the cytosol. fatty acid synthase (n-C18:1), no gene assigned.
- ATP + H2CO3 + Holo-[carboxylase] <-> Carboxybiotin-carboxyl-carrier protein + ADP + Phosphate + H+ in the cytosol. biotin carboxylase (EC 6.3.4.14), encoded by gva:HMPREF0424_1199.
- NADPH + O2 + 2 H+ + strcoa <-> Octadecenoyl-CoA + 2 H2O + NADP in the cytosol. stearoyl-CoA desaturase (n-C18:0CoA -> n-C18:1CoA), no gene assigned.
- 1-octadecanoyl-sn-glycerol 3-phosphate + H+ + strcoa <-> CoA + 1,2-dioctadecanoyl-sn-glycerol 3-phosphate in the cytosol. stearoyl-1-acylglycerol-3-phosphate O-acyltransferase (EC 2.3.1.51), no gene assigned.
- cardiolipin tetraoctadecanoyl + H2O <-> 1,2-dioctadecanoyl-sn-glycerol 3-phosphate + Phosphatidylglycerol dioctadecanoyl in the cytosol. cardiolipin hydrolase (periplasm, n-C18:0), no gene assigned.
- 2 Phosphatidylglycerol dioctadecanoyl <-> Glycerol + cardiolipin tetraoctadecanoyl in the cytosol. cardiolipin synthase (periplasmic, n-C18:0), no gene assigned.
- ATP + CoA + tetracosanoate -> Lignoceroyl-CoA + PPi + AMP + H+ in the cytosol. fatty-acid--CoA ligase (n-C24:0), peroxisomal, no gene assigned.
- dATP + 0.5 dCTP + TTP + 0.5 dGTP + 4 ATP + H2O -> DNA replication + 4 ADP + 4 Phosphate + PPi in the cytosol. DNA replication, no gene assigned.
- Phosphoenolpyruvate + Protein histidine <-> Pyruvate + Protein N-pros-phosphohistidine in the cytosol. Phosphoenolpyruvate:protein-L-histidine N-pros-phosphotransferase (EC 2.7.3.9), no gene assigned.
- H2O + NAD + Protocatechualdehyde <-> NADH + 2 H+ + Protocatechuate in the cytosol. Vanillin: NAD oxidoreductase (34dhbald) (EC 1.2.1.67), no gene assigned.
- H2O + UDP-2,3-bis(3-hydroxytetradecanoyl)glucosamine <-> 2,3-Bis(3-hydroxytetradecanoyl)-beta-D-glucosaminyl 1-phosphate + H+ + UMP in the cytosol. UDP-sugar hydrolase, no gene assigned.
- 2,3-Bis(3-hydroxytetradecanoyl)-beta-D-glucosaminyl 1-phosphate + UDP-2,3-bis(3-hydroxytetradecanoyl)glucosamine <-> UDP + H+ + Lipid A disaccharide in the cytosol. Lipid A disaccaride synthase (EC 2.4.1.182), no gene assigned.
- Fructoselysine 6-phosphate + H2O <-> L-Lysine + 6-O-phosphonato-alpha-D-glucopyranose in the cytosol. R08125 (EC 3.5.-.-), no gene assigned.
- 6-O-phosphonato-alpha-D-glucopyranose + NADP <-> NADPH + H+ + 6-phospho-D-glucono-1-5-lactone in the cytosol. Glucose 6-Phosphate Dehydrogenase (G6P-A) (EC 1.1.1.49), encoded by gva:HMPREF0424_0185.
- 1,2-Diacyl-sn-glycerol dihexadecanoyl + ATP <-> ADP + 1,2-dihexadecanoyl-sn-glycerol 3-phosphate in the cytosol. diacylglycerol kinase (n-C16:0) (EC 2.7.1.107), no gene assigned.
- 1,2-dihexadecanoyl-sn-glycerol 3-phosphate + H2O <-> H+ + Palmitate + 2-hexadecanoyl-sn-glycerol 3-phosphate in the cytosol. Phospholipase A1 (phosphatidate, n-C16:0) (periplasm) (EC 3.1.1.32), no gene assigned.
- 2-hexadecanoyl-sn-glycerol 3-phosphate + H2O <-> 2 H+ + Glycerol-3-phosphate + Palmitate in the cytosol. Lysophospholipase L2 (2-acylglycerophosphotidate, n-C16:0) (EC 3.1.1.5), no gene assigned.
- CDP-1,2-ditetradecanoylglycerol + Glycerol-3-phosphate <-> CMP + Phosphatidylglycerophosphate ditetradecanoyl in the cytosol. Phosphatidylglycerol synthase (n-C14:0) (EC 2.7.8.5), no gene assigned.
- 2-Acyl-sn-glycero-3-phosphoglycerol hexadecanoyl + H2O <-> H+ + Palmitate + Glycerophosphoglycerol in the cytosol. Lysophospholipase L2 (2-acylglycerophosphoglycerol, n-C16:0) (EC 3.1.1.5), no gene assigned.
- H2O + Phosphatidylglycerol dihexadecanoyl <-> H+ + Palmitate + 2-Acyl-sn-glycero-3-phosphoglycerol hexadecanoyl in the cytosol. Phospholipase A1 (phosphatidylglycerol, n-C16:0) (periplasm) (EC 3.1.1.32), no gene assigned.
- 3 O2 + 6 H+ + ProtoporphyrinogenIX <-> 6 H2O + Protoporphyrin in the cytosol. Protoporphyrinogen oxidase (EC 1.3.3.4), no gene assigned.
- ProtoporphyrinogenIX <-> 6 H+ + Protoporphyrin in the cytosol. protoporphyrinogen oxidase anaerobic, no gene assigned.
- 7 Isopentenyldiphosphate + Farnesyldiphosphate <-> (E,E,E,E,E,E,E,Z,Z) Decaprenyl diphosphate + 7 PPi + 7 H+ in the cytosol. Decaprenyl diphosphate synthase, no gene assigned.
- (E,E,E,E,E,E,E,Z,Z) Decaprenyl diphosphate + Isopentenyldiphosphate <-> PPi + H+ + Bactoprenyl diphosphate in the cytosol. undecaprenyl-diphosphate synthase, no gene assigned.
- UDP-glucose + 1,2-Diacyl-sn-glycerol dihexadecanoyl <-> UDP + Monoglucosyl-1,2 dipalmitoylglycerol in the cytosol. palmitoyl-UDP-glucosyltransferase (monoglucosyl), no gene assigned.
- UDP-glucose + Monoglucosyl-1,2 dipalmitoylglycerol <-> UDP + Diglucosyl-1,2 dipalmitoylglycerol in the cytosol. palmitoyl-UDP-glucosyltransferase (diglucosyl), no gene assigned.
- H2O + Phosphatidylglycerophosphate dihexadecanoyl <-> Phosphatidylglycerol dihexadecanoyl + Phosphate + H+ in the cytosol. phosphatidylglycerol phosphate phosphatase (n-C16:0) (EC 3.1.3.27), no gene assigned.
- octanoate + NADH -> H2O + NAD + 6 H+ + alpha-Tolualdehyde in the cytosol. Aldehyde Dehydrogenase [Nad(P)+] (EC 1.2.1.3, 1.2.1.5), no gene assigned.
- H2O [extracellular] + ATP [cytosol] + 2 K+ [extracellular] + 3 Na+ [extracellular] <-> ADP [cytosol] + Phosphate [cytosol] + H+ [cytosol] + 2 K+ [cytosol] + 3 Na+ [cytosol]. Sodium Pump (EC 3.6.3.9, 7.2.2.l), no gene assigned.
- H2O + CoA -> Adenosine 3-5-bisphosphate + 2 H+ + Phosphopantetheine in the cytosol. acyl carrier protein synthase, mitochondrial, no gene assigned.
- Adenosine 3-5-bisphosphate + H2O -> Phosphate + AMP in the cytosol. 3'(2'),5'-BISPHOSPHATE-NUCLEOTIDASE-RXN (EC 3.1.3.7), encoded by gva:HMPREF0424_0442 or dal:Dalk_2742.
- 3 CMP-KDO + 2 UDP-glucose + 4 H+ + 2 CDPethanolamine + kdo2-lipid a + 3 ADP-L-glycero-D-manno-heptose <-> lipopolysaccharide (Ecoli) + 3 ADP + 2 UDP + 3 CMP + 2 CDP in the cytosol. Lipopolysaccharide synthesis (Ecoli), no gene assigned.
- 2 lipopolysaccharide (Ecoli) + 0.05 generic peptidoglycan (mass) -> Cell Wall polymer in the cytosol. Gram negative cell wall biosynthesis, no gene assigned.
- AMP + UTP + H+ <-> ADP + UDP in the cytosol. Uridine triphosphate:AMP phosphotransferase (EC 2.7.4.10), no gene assigned.
- 3 H2O + 3 NADPH + Selenide <-> 3 NADP + 10 H+ + Selenite in the cytosol. Hydrogen selenide:NADP+ oxidoreductase (EC 1.8.1.2), no gene assigned.
- Isopentenyldiphosphate + Farnesylfarnesylgeraniol -> Solanesyl diphosphate + PPi + H+ in the cytosol. (E)-Octaprenyl-Diphosphate:Isopentenyl-Diphosphate Octaprenyltranstransferase (EC 2.5.1.-, 2.5.1.84, 2.5.1.85), no gene assigned.
- Solanesyl diphosphate + Isopentenyldiphosphate -> (2E,6E,10E,14E,18E,22E,26E,30E,34E)-3,7,11,15,19,23,27,31,35,39-decamethyltetraconta-2,6,10,14,18,22,26,30,34,38-decaen-1-yl diphosphate + PPi + H+ in the cytosol. OPPSYN-RXN (EC 2.5.1.-), no gene assigned.
- Isopentenyldiphosphate + (2E,6E,10E,14E,18E,22E,26E,30E,34E)-3,7,11,15,19,23,27,31,35,39-decamethyltetraconta-2,6,10,14,18,22,26,30,34,38-decaen-1-yl diphosphate -> PPi + H+ + Bactoprenyl diphosphate in the cytosol. undecaprenyl-diphosphate synthase, no gene assigned.
- Undecaprenyl-diphospho-N-acetylmuramoyl-(N-acetylglucosamine)-L-alanyl-gamma-D-glutamyl-L-lysyl-D-alanyl-D-alanine + Undecaprenyl-diphospho-N-acetylmuramoyl--N-acetylglucosamine-L-ala-D-glu-meso-2-6-diaminopimeloyl-D-ala-D-ala + 4 ATP + H2O -> generic peptidoglycan (mass) + Bactoprenyl diphosphate + 0.5 D-Alanine + 4 ADP + 4 Phosphate in the cytosol. Peptidoglycan synthesis, no gene assigned.
- 40 H2O + 40 ATP + N2 + 12 Reduced-ferredoxins <-> 40 ADP + 40 Phosphate + 2 NH3 + 26 H+ + 3 H2 + 12 Oxidized-ferredoxins in the cytosol. rxn41598_c (EC 1.18.6.2), no gene assigned.
- 8 ferredoxin (reduced) 2[4Fe-4S] + 32 H2O + 32 ATP + N2 <-> 8 ferredoxin (oxidized) 2[4Fe-4S] + 32 ADP + 32 Phosphate + 2 NH3 + 22 H+ + H2 in the cytosol. nitrogenase, no gene assigned.
- CoA + Phenylpyruvate + 2 ferredoxin (oxidized) 2[4Fe-4S] <-> CO2 + H+ + Phenylacetyl-CoA + 2 ferredoxin (reduced) 2[4Fe-4S] in the cytosol. indolepyruvate ferredoxin oxidoreductase (phenylpyvurate), no gene assigned.
- H+ + Quinolinate -> CO2 + Niacin in the cytosol. rxn01267, no gene assigned.
- NAD + TTP <-> NADP + H+ + dTDP in the cytosol. NAD kinase (dTTP) (EC 2.7.1.23), no gene assigned.
- ATP + Deoxycytidine -> H+ + dCMP + dGDP in the cytosol. Deoxycytidine kinase (EC 2.7.1.74), no gene assigned.